# Metabolic pathways - Bacteroides zoogleoformans (part 1 of 5)
KEGG pathway bzg01100
Organism: Bacteroides zoogleoformans (Prokaryotes > Bacteria > Bacteroidota > Bacteroides)
Derived from the reference map by orthology, which does not show that the pathway is active here.
Class: Pathway map

## Fatty acid biosynthesis, elongation (module M00083, complete in this genome)
1. Acetyl-[acyl-carrier protein] + Malonyl-[acyl-carrier protein] <=> Acetoacetyl-[acp]. Acetyl-[acyl-carrier protein] + Malonyl-[acyl-carrier protein] <=> Acetoacetyl-[acp] + CO2 + Acyl-carrier protein (R04355, EC 2.3.1.179). Catalysed by 3-oxoacyl-[acyl-carrier-protein] synthase II: fabF (C4H11_07975).
2. Acetoacetyl-[acp] <=> (3R)-3-Hydroxybutanoyl-[acyl-carrier protein]. (3R)-3-Hydroxybutanoyl-[acyl-carrier protein] + NADP+ <=> Acetoacetyl-[acp] + NADPH + H+ (R04533, EC 1.1.1.100). Catalysed by 3-oxoacyl-[acyl-carrier protein] reductase: fabG (C4H11_09210).
3. (3R)-3-Hydroxybutanoyl-[acyl-carrier protein] <=> But-2-enoyl-[acyl-carrier protein]. (3R)-3-Hydroxybutanoyl-[acyl-carrier protein] <=> But-2-enoyl-[acyl-carrier protein] + H2O (R04428, EC 4.2.1.59). Catalysed by UDP-3-O-[3-hydroxymyristoyl] N-acetylglucosamine deacetylase / 3-hydroxyacyl-[acyl-carrier-protein] dehydratase: C4H11_05375.
4. But-2-enoyl-[acyl-carrier protein] <=> Butyryl-[acp]. Butyryl-[acp] + NAD+ <=> But-2-enoyl-[acyl-carrier protein] + NADH + H+ (R04429, EC 1.3.1.9). Catalysed by enoyl-[acyl-carrier protein] reductase I: C4H11_12715; enoyl-[acyl-carrier protein] reductase II: C4H11_13595. Alternatively: Butyryl-[acp] + NADP+ <=> But-2-enoyl-[acyl-carrier protein] + NADPH + H+ (R04430, EC 1.3.1.10). Catalysed by enoyl-[acyl-carrier protein] reductase I: C4H11_12715.
5. Butyryl-[acp] + Malonyl-[acyl-carrier protein] <=> 3-Oxohexanoyl-[acp]. Butyryl-[acp] + Malonyl-[acyl-carrier protein] <=> 3-Oxohexanoyl-[acp] + CO2 + Acyl-carrier protein (R04952, EC 2.3.1.179). Catalysed by 3-oxoacyl-[acyl-carrier-protein] synthase II: fabF.
6. 3-Oxohexanoyl-[acp] <=> (3R)-3-Hydroxyhexanoyl-[acyl-carrier protein]. (3R)-3-Hydroxyhexanoyl-[acyl-carrier protein] + NADP+ <=> 3-Oxohexanoyl-[acp] + NADPH + H+ (R04953, EC 1.1.1.100). Catalysed by 3-oxoacyl-[acyl-carrier protein] reductase: fabG.
7. (3R)-3-Hydroxyhexanoyl-[acyl-carrier protein] <=> trans-Hex-2-enoyl-[acp]. (3R)-3-Hydroxyhexanoyl-[acyl-carrier protein] <=> trans-Hex-2-enoyl-[acp] + H2O (R04954, EC 4.2.1.59). Catalysed by UDP-3-O-[3-hydroxymyristoyl] N-acetylglucosamine deacetylase / 3-hydroxyacyl-[acyl-carrier-protein] dehydratase: C4H11_05375.
8. trans-Hex-2-enoyl-[acp] <=> Hexanoyl-[acp]. Hexanoyl-[acp] + NAD+ <=> trans-Hex-2-enoyl-[acp] + NADH + H+ (R04955, EC 1.3.1.9). Catalysed by enoyl-[acyl-carrier protein] reductase I: C4H11_12715; enoyl-[acyl-carrier protein] reductase II: C4H11_13595. Alternatively: Hexanoyl-[acp] + NADP+ <=> trans-Hex-2-enoyl-[acp] + NADPH + H+ (R04956, EC 1.3.1.10). Catalysed by enoyl-[acyl-carrier protein] reductase I: C4H11_12715.
9. Hexanoyl-[acp] + Malonyl-[acyl-carrier protein] <=> 3-Oxooctanoyl-[acp]. Hexanoyl-[acp] + Malonyl-[acyl-carrier protein] <=> 3-Oxooctanoyl-[acp] + CO2 + Acyl-carrier protein (R04957, EC 2.3.1.179). Catalysed by 3-oxoacyl-[acyl-carrier-protein] synthase II: fabF.
10. 3-Oxooctanoyl-[acp] <=> (3R)-3-Hydroxyoctanoyl-[acyl-carrier protein]. (3R)-3-Hydroxyoctanoyl-[acyl-carrier protein] + NADP+ <=> 3-Oxooctanoyl-[acp] + NADPH + H+ (R04536, EC 1.1.1.100). Catalysed by 3-oxoacyl-[acyl-carrier protein] reductase: fabG.
11. (3R)-3-Hydroxyoctanoyl-[acyl-carrier protein] <=> trans-Oct-2-enoyl-[acp]. (3R)-3-Hydroxyoctanoyl-[acyl-carrier protein] <=> trans-Oct-2-enoyl-[acp] + H2O (R04537, EC 4.2.1.59). Catalysed by UDP-3-O-[3-hydroxymyristoyl] N-acetylglucosamine deacetylase / 3-hydroxyacyl-[acyl-carrier-protein] dehydratase: C4H11_05375.
12. trans-Oct-2-enoyl-[acp] <=> Octanoyl-[acp]. Octanoyl-[acp] + NAD+ <=> trans-Oct-2-enoyl-[acp] + NADH + H+ (R04958, EC 1.3.1.9). Catalysed by enoyl-[acyl-carrier protein] reductase I: C4H11_12715; enoyl-[acyl-carrier protein] reductase II: C4H11_13595. Alternatively: Octanoyl-[acp] + NADP+ <=> trans-Oct-2-enoyl-[acp] + NADPH + H+ (R04959, EC 1.3.1.10). Catalysed by enoyl-[acyl-carrier protein] reductase I: C4H11_12715.
13. Octanoyl-[acp] + Malonyl-[acyl-carrier protein] <=> 3-Oxodecanoyl-[acp]. Octanoyl-[acp] + Malonyl-[acyl-carrier protein] <=> 3-Oxodecanoyl-[acp] + CO2 + Acyl-carrier protein (R04960, EC 2.3.1.179). Catalysed by 3-oxoacyl-[acyl-carrier-protein] synthase II: fabF.
14. 3-Oxodecanoyl-[acp] <=> (3R)-3-Hydroxydecanoyl-[acyl-carrier protein]. (3R)-3-Hydroxydecanoyl-[acyl-carrier protein] + NADP+ <=> 3-Oxodecanoyl-[acp] + NADPH (R04534, EC 1.1.1.100). Catalysed by 3-oxoacyl-[acyl-carrier protein] reductase: fabG.
15. (3R)-3-Hydroxydecanoyl-[acyl-carrier protein] <=> trans-Dec-2-enoyl-[acp]. (3R)-3-Hydroxydecanoyl-[acyl-carrier protein] <=> trans-Dec-2-enoyl-[acp] + H2O (R04535, EC 4.2.1.59). Catalysed by UDP-3-O-[3-hydroxymyristoyl] N-acetylglucosamine deacetylase / 3-hydroxyacyl-[acyl-carrier-protein] dehydratase: C4H11_05375.
16. trans-Dec-2-enoyl-[acp] <=> Decanoyl-[acp]. Decanoyl-[acp] + NAD+ <=> trans-Dec-2-enoyl-[acp] + NADH + H+ (R04961, EC 1.3.1.9). Catalysed by enoyl-[acyl-carrier protein] reductase I: C4H11_12715; enoyl-[acyl-carrier protein] reductase II: C4H11_13595. Alternatively: Decanoyl-[acp] + NADP+ <=> trans-Dec-2-enoyl-[acp] + NADPH + H+ (R04962, EC 1.3.1.10). Catalysed by enoyl-[acyl-carrier protein] reductase I: C4H11_12715.
17. Decanoyl-[acp] + Malonyl-[acyl-carrier protein] <=> 3-Oxododecanoyl-[acp]. Decanoyl-[acp] + Malonyl-[acyl-carrier protein] <=> 3-Oxododecanoyl-[acp] + CO2 + Acyl-carrier protein (R04963, EC 2.3.1.179). Catalysed by 3-oxoacyl-[acyl-carrier-protein] synthase II: fabF.
18. 3-Oxododecanoyl-[acp] <=> (3R)-3-Hydroxydodecanoyl-[acyl-carrier protein]. (3R)-3-Hydroxydodecanoyl-[acyl-carrier protein] + NADP+ <=> 3-Oxododecanoyl-[acp] + NADPH + H+ (R04964, EC 1.1.1.100). Catalysed by 3-oxoacyl-[acyl-carrier protein] reductase: fabG.
19. (3R)-3-Hydroxydodecanoyl-[acyl-carrier protein] <=> trans-Dodec-2-enoyl-[acp]. (3R)-3-Hydroxydodecanoyl-[acyl-carrier protein] <=> trans-Dodec-2-enoyl-[acp] + H2O (R04965, EC 4.2.1.59). Catalysed by UDP-3-O-[3-hydroxymyristoyl] N-acetylglucosamine deacetylase / 3-hydroxyacyl-[acyl-carrier-protein] dehydratase: C4H11_05375.
20. trans-Dodec-2-enoyl-[acp] <=> Dodecanoyl-[acyl-carrier protein]. Dodecanoyl-[acyl-carrier protein] + NAD+ <=> trans-Dodec-2-enoyl-[acp] + NADH + H+ (R04724, EC 1.3.1.9). Catalysed by enoyl-[acyl-carrier protein] reductase I: C4H11_12715; enoyl-[acyl-carrier protein] reductase II: C4H11_13595. Alternatively: Dodecanoyl-[acyl-carrier protein] + NADP+ <=> trans-Dodec-2-enoyl-[acp] + NADPH + H+ (R04725, EC 1.3.1.10). Catalysed by enoyl-[acyl-carrier protein] reductase I: C4H11_12715.
21. Dodecanoyl-[acyl-carrier protein] + Malonyl-[acyl-carrier protein] <=> 3-Oxotetradecanoyl-[acp]. Dodecanoyl-[acyl-carrier protein] + Malonyl-[acyl-carrier protein] <=> 3-Oxotetradecanoyl-[acp] + CO2 + Acyl-carrier protein (R04726, EC 2.3.1.179). Catalysed by 3-oxoacyl-[acyl-carrier-protein] synthase II: fabF.
22. 3-Oxotetradecanoyl-[acp] <=> (3R)-3-Hydroxytetradecanoyl-[acyl-carrier protein]. (3R)-3-Hydroxytetradecanoyl-[acyl-carrier protein] + NADP+ <=> 3-Oxotetradecanoyl-[acp] + NADPH + H+ (R04566, EC 1.1.1.100). Catalysed by 3-oxoacyl-[acyl-carrier protein] reductase: fabG.
23. (3R)-3-Hydroxytetradecanoyl-[acyl-carrier protein] <=> trans-Tetradec-2-enoyl-[acp]. (3R)-3-Hydroxytetradecanoyl-[acyl-carrier protein] <=> trans-Tetradec-2-enoyl-[acp] + H2O (R04568, EC 4.2.1.59). Catalysed by UDP-3-O-[3-hydroxymyristoyl] N-acetylglucosamine deacetylase / 3-hydroxyacyl-[acyl-carrier-protein] dehydratase: C4H11_05375.
24. trans-Tetradec-2-enoyl-[acp] <=> Tetradecanoyl-[acp]. Tetradecanoyl-[acp] + NAD+ <=> trans-Tetradec-2-enoyl-[acp] + NADH + H+ (R04966, EC 1.3.1.9). Catalysed by enoyl-[acyl-carrier protein] reductase I: C4H11_12715; enoyl-[acyl-carrier protein] reductase II: C4H11_13595. Alternatively: Tetradecanoyl-[acp] + NADP+ <=> trans-Tetradec-2-enoyl-[acp] + NADPH + H+ (R04967, EC 1.3.1.10). Catalysed by enoyl-[acyl-carrier protein] reductase I: C4H11_12715.
25. Tetradecanoyl-[acp] + Malonyl-[acyl-carrier protein] <=> 3-Oxohexadecanoyl-[acp]. Tetradecanoyl-[acp] + Malonyl-[acyl-carrier protein] <=> 3-Oxohexadecanoyl-[acp] + CO2 + Acyl-carrier protein (R04968, EC 2.3.1.179). Catalysed by 3-oxoacyl-[acyl-carrier-protein] synthase II: fabF.
26. 3-Oxohexadecanoyl-[acp] <=> (3R)-3-Hydroxypalmitoyl-[acyl-carrier protein]. (3R)-3-Hydroxypalmitoyl-[acyl-carrier protein] + NADP+ <=> 3-Oxohexadecanoyl-[acp] + NADPH + H+ (R04543, EC 1.1.1.100). Catalysed by 3-oxoacyl-[acyl-carrier protein] reductase: fabG.
27. (3R)-3-Hydroxypalmitoyl-[acyl-carrier protein] <=> trans-Hexadec-2-enoyl-[acp]. (3R)-3-Hydroxypalmitoyl-[acyl-carrier protein] <=> trans-Hexadec-2-enoyl-[acp] + H2O (R04544, EC 4.2.1.59). Catalysed by UDP-3-O-[3-hydroxymyristoyl] N-acetylglucosamine deacetylase / 3-hydroxyacyl-[acyl-carrier-protein] dehydratase: C4H11_05375.
28. trans-Hexadec-2-enoyl-[acp] <=> Hexadecanoyl-[acp]. Hexadecanoyl-[acp] + NAD+ <=> trans-Hexadec-2-enoyl-[acp] + NADH + H+ (R04969, EC 1.3.1.9). Catalysed by enoyl-[acyl-carrier protein] reductase I: C4H11_12715; enoyl-[acyl-carrier protein] reductase II: C4H11_13595. Alternatively: Hexadecanoyl-[acp] + NADP+ <=> trans-Hexadec-2-enoyl-[acp] + NADPH + H+ (R04970, EC 1.3.1.10). Catalysed by enoyl-[acyl-carrier protein] reductase I: C4H11_12715.

## Tetrahydrofolate biosynthesis, GTP => THF (module M00126, complete in this genome)
1. GTP <=> Formamidopyrimidine nucleoside triphosphate. GTP + H2O <=> Formamidopyrimidine nucleoside triphosphate (R00428, EC 3.5.4.16). Catalysed by GTP cyclohydrolase IA: folE (C4H11_12690).
2. Formamidopyrimidine nucleoside triphosphate <=> 2,5-Diaminopyrimidine nucleoside triphosphate. Formamidopyrimidine nucleoside triphosphate + H2O <=> 2,5-Diaminopyrimidine nucleoside triphosphate + Formate (R05046, EC 3.5.4.16). Catalysed by GTP cyclohydrolase IA: folE.
3. 2,5-Diaminopyrimidine nucleoside triphosphate <=> 2,5-Diamino-6-(5'-triphosphoryl-3',4'-trihydroxy-2'-oxopentyl)-amino-4-oxopyrimidine (R05048, EC 3.5.4.16). Catalysed by GTP cyclohydrolase IA: folE.
4. 2,5-Diamino-6-(5'-triphosphoryl-3',4'-trihydroxy-2'-oxopentyl)-amino-4-oxopyrimidine <=> 7,8-Dihydroneopterin 3'-triphosphate. 7,8-Dihydroneopterin 3'-triphosphate + H2O <=> 2,5-Diamino-6-(5'-triphosphoryl-3',4'-trihydroxy-2'-oxopentyl)-amino-4-oxopyrimidine (R04639, EC 3.5.4.16). Catalysed by GTP cyclohydrolase IA: folE.
5. 7,8-Dihydroneopterin 3'-triphosphate <=> Dihydroneopterin phosphate. Reaction R04638. No gene is listed for this step.
6. Dihydroneopterin phosphate <=> 7,8-Dihydroneopterin. Reaction R04621. No gene is listed for this step.
  Alternative to steps 5-6: 7,8-Dihydroneopterin 3'-triphosphate <=> 7,8-Dihydroneopterin. 7,8-Dihydroneopterin 3'-triphosphate + 3 H2O <=> 7,8-Dihydroneopterin + 3 Orthophosphate (R04620, EC 3.1.3.1). Catalysed by alkaline phosphatase: C4H11_07310.
7. 7,8-Dihydroneopterin <=> 6-(Hydroxymethyl)-7,8-dihydropterin. 7,8-Dihydroneopterin <=> Glycolaldehyde + 6-(Hydroxymethyl)-7,8-dihydropterin (R03504, EC 4.1.2.25). Catalysed by 7,8-dihydroneopterin aldolase/epimerase/oxygenase: folB (C4H11_11545).
8. 6-(Hydroxymethyl)-7,8-dihydropterin <=> 6-Hydroxymethyl-7,8-dihydropterin diphosphate. ATP + 6-(Hydroxymethyl)-7,8-dihydropterin <=> AMP + 6-Hydroxymethyl-7,8-dihydropterin diphosphate (R03503, EC 2.7.6.3). Catalysed by 2-amino-4-hydroxy-6-hydroxymethyldihydropteridine diphosphokinase: C4H11_00730, folK (C4H11_09545).
9. From the product of step 7: 6-(Hydroxymethyl)-7,8-dihydropterin <=> Dihydropteroate. 6-(Hydroxymethyl)-7,8-dihydropterin + 4-Aminobenzoate <=> Dihydropteroate + H2O (R03066, EC 2.5.1.15). Catalysed by dihydropteroate synthase: folP (C4H11_09500).
10. From the product of step 8: 6-Hydroxymethyl-7,8-dihydropterin diphosphate <=> Dihydropteroate. 6-Hydroxymethyl-7,8-dihydropterin diphosphate + 4-Aminobenzoate <=> Diphosphate + Dihydropteroate (R03067, EC 2.5.1.15). Catalysed by dihydropteroate synthase: folP.
11. Dihydropteroate <=> Dihydrofolate. ATP + Dihydropteroate + L-Glutamate <=> ADP + Orthophosphate + Dihydrofolate (R02237, EC 6.3.2.12, 6.3.2.17). Catalysed by dihydrofolate synthase / folylpolyglutamate synthase: C4H11_13360.
12. Dihydrofolate <=> Tetrahydrofolate. Tetrahydrofolate + NAD+ <=> Dihydrofolate + NADH + H+ (R00936, EC 1.5.1.3). Catalysed by dihydrofolate reductase: C4H11_05520. Alternatively: Tetrahydrofolate + NADP+ <=> Dihydrofolate + NADPH + H+ (R00939, EC 1.5.1.3). Catalysed by dihydrofolate reductase: C4H11_05520.

## Pentose phosphate pathway (Pentose phosphate cycle) (module M00004, complete in this genome)
1. beta-D-Glucose 6-phosphate <=> D-Glucono-1,5-lactone 6-phosphate. beta-D-Glucose 6-phosphate + NADP+ <=> D-Glucono-1,5-lactone 6-phosphate + NADPH + H+ (R02736, EC 1.1.1.363, 1.1.1.49). Catalysed by glucose-6-phosphate 1-dehydrogenase: zwf (C4H11_03815). Alternatively: beta-D-Glucose 6-phosphate + NAD+ <=> D-Glucono-1,5-lactone 6-phosphate + NADH + H+ (R10907, EC 1.1.1.363). Catalysed by glucose-6-phosphate 1-dehydrogenase: zwf.
2. D-Glucono-1,5-lactone 6-phosphate <=> 6-Phospho-D-gluconate. D-Glucono-1,5-lactone 6-phosphate + H2O <=> 6-Phospho-D-gluconate (R02035, EC 3.1.1.31). Catalysed by 6-phosphogluconolactonase: pgl (C4H11_03810); 6-phosphogluconolactonase: C4H11_11845.
3. 6-Phospho-D-gluconate <=> D-Ribulose 5-phosphate. 6-Phospho-D-gluconate + NADP+ <=> D-Ribulose 5-phosphate + CO2 + NADPH + H+ (R01528, EC 1.1.1.44). Catalysed by 6-phosphogluconate dehydrogenase: C4H11_03820. Alternatively: 6-Phospho-D-gluconate + NAD+ <=> D-Ribulose 5-phosphate + CO2 + NADH + H+ (R10221, EC 1.1.1.343). Catalysed by 6-phosphogluconate dehydrogenase: C4H11_03820.
4. D-Ribulose 5-phosphate <=> D-Xylulose 5-phosphate (R01529, EC 5.1.3.1). Catalysed by ribulose-phosphate 3-epimerase: rpe (C4H11_10175).
5. From the product of step 3: D-Ribulose 5-phosphate <=> D-Ribose 5-phosphate. D-Ribose 5-phosphate <=> D-Ribulose 5-phosphate (R01056, EC 5.3.1.6). Catalysed by ribose 5-phosphate isomerase B: rpiB (C4H11_02850).
6. D-Ribose 5-phosphate + D-Xylulose 5-phosphate <=> Sedoheptulose 7-phosphate + D-Glyceraldehyde 3-phosphate. Sedoheptulose 7-phosphate + D-Glyceraldehyde 3-phosphate <=> D-Ribose 5-phosphate + D-Xylulose 5-phosphate (R01641, EC 2.2.1.1). Catalysed by transketolase: C4H11_02845.
7. Sedoheptulose 7-phosphate + D-Glyceraldehyde 3-phosphate <=> D-Erythrose 4-phosphate + D-Fructose 6-phosphate (R08575, EC 2.2.1.2). Catalysed by transaldolase: fsa (C4H11_00600).
8. D-Erythrose 4-phosphate + D-Xylulose 5-phosphate <=> D-Fructose 6-phosphate + D-Glyceraldehyde 3-phosphate. D-Fructose 6-phosphate + D-Glyceraldehyde 3-phosphate <=> D-Erythrose 4-phosphate + D-Xylulose 5-phosphate (R01067, EC 2.2.1.1). Catalysed by transketolase: C4H11_02845.
9. D-Fructose 6-phosphate <=> alpha-D-Glucose 6-phosphate. alpha-D-Glucose 6-phosphate <=> D-Fructose 6-phosphate (R13199, EC 5.3.1.9). Catalysed by glucose-6-phosphate isomerase: C4H11_11500.
10. alpha-D-Glucose 6-phosphate <=> beta-D-Glucose 6-phosphate (R02739, EC 5.3.1.9). Catalysed by glucose-6-phosphate isomerase: C4H11_11500.

## Valine/isoleucine biosynthesis, pyruvate => valine / 2-oxobutanoate => isoleucine (module M00019, complete in this genome)
1. Pyruvate <=> (S)-2-Acetolactate. (S)-2-Acetolactate + CO2 <=> 2 Pyruvate (R00226, EC 2.2.1.6). Catalysed by acetolactate synthase I/II/III large subunit: ilvB (C4H11_04210); acetolactate synthase I/III small subunit: ilvN (C4H11_04205).
2. (S)-2-Acetolactate <=> 3-Hydroxy-3-methyl-2-oxobutanoic acid (R05071, EC 1.1.1.86). Catalysed by ketol-acid reductoisomerase: ilvC (C4H11_04195).
3. 3-Hydroxy-3-methyl-2-oxobutanoic acid => (R)-2,3-Dihydroxy-3-methylbutanoate. (R)-2,3-Dihydroxy-3-methylbutanoate + NADP+ <=> 3-Hydroxy-3-methyl-2-oxobutanoic acid + NADPH + H+ (R04440, EC 1.1.1.86). Catalysed by ketol-acid reductoisomerase: ilvC.
  Alternative to steps 2-3: (S)-2-Acetolactate => (R)-2,3-Dihydroxy-3-methylbutanoate. (R)-2,3-Dihydroxy-3-methylbutanoate + NADP+ <=> (S)-2-Acetolactate + NADPH + H+ (R04439, EC 1.1.1.86). Catalysed by ketol-acid reductoisomerase: ilvC.
4. (R)-2,3-Dihydroxy-3-methylbutanoate <=> 3-Methyl-2-oxobutanoic acid. (R)-2,3-Dihydroxy-3-methylbutanoate <=> 3-Methyl-2-oxobutanoic acid + H2O (R04441, EC 4.2.1.9). Catalysed by dihydroxy-acid dehydratase: C4H11_04215.
5. 3-Methyl-2-oxobutanoic acid <=> L-Valine. L-Valine + 2-Oxoglutarate <=> 3-Methyl-2-oxobutanoic acid + L-Glutamate (R01214, EC 2.6.1.42). Catalysed by branched-chain amino acid aminotransferase: C4H11_06335.
6. New starting compound: 2-Oxobutanoate <=> (S)-2-Aceto-2-hydroxybutanoate. Pyruvate + 2-Oxobutanoate <=> (S)-2-Aceto-2-hydroxybutanoate + CO2 (R08648, EC 2.2.1.6). Catalysed by acetolactate synthase I/II/III large subunit: ilvB; acetolactate synthase I/III small subunit: ilvN.
7. (S)-2-Aceto-2-hydroxybutanoate <=> (R)-3-Hydroxy-3-methyl-2-oxopentanoate (R05069, EC 1.1.1.86). Catalysed by ketol-acid reductoisomerase: ilvC.
8. (R)-3-Hydroxy-3-methyl-2-oxopentanoate => (R)-2,3-Dihydroxy-3-methylpentanoate. (R)-2,3-Dihydroxy-3-methylpentanoate + NADP+ <=> (R)-3-Hydroxy-3-methyl-2-oxopentanoate + NADPH + H+ (R05068, EC 1.1.1.86). Catalysed by ketol-acid reductoisomerase: ilvC.
9. (R)-2,3-Dihydroxy-3-methylpentanoate <=> (S)-3-Methyl-2-oxopentanoic acid. (R)-2,3-Dihydroxy-3-methylpentanoate <=> (S)-3-Methyl-2-oxopentanoic acid + H2O (R05070, EC 4.2.1.9). Catalysed by dihydroxy-acid dehydratase: C4H11_04215.
10. (S)-3-Methyl-2-oxopentanoic acid <=> L-Isoleucine. L-Isoleucine + 2-Oxoglutarate <=> (S)-3-Methyl-2-oxopentanoic acid + L-Glutamate (R02199, EC 2.6.1.42). Catalysed by branched-chain amino acid aminotransferase: C4H11_06335.

## Histidine biosynthesis, PRPP => histidine (module M00026, complete in this genome)
1. 5-Phospho-alpha-D-ribose 1-diphosphate <=> 1-(5-Phospho-D-ribosyl)-ATP. 1-(5-Phospho-D-ribosyl)-ATP + Diphosphate <=> ATP + 5-Phospho-alpha-D-ribose 1-diphosphate (R01071, EC 2.4.2.17). Catalysed by ATP phosphoribosyltransferase: C4H11_01520.
2. 1-(5-Phospho-D-ribosyl)-ATP <=> Phosphoribosyl-AMP. 1-(5-Phospho-D-ribosyl)-ATP + H2O <=> Phosphoribosyl-AMP + Diphosphate (R04035, EC 3.6.1.31). Catalysed by phosphoribosyl-AMP cyclohydrolase / phosphoribosyl-ATP pyrophosphohydrolase: C4H11_13250.
3. Phosphoribosyl-AMP <=> 5-(5-Phospho-D-ribosylaminoformimino)-1-(5-phosphoribosyl)-imidazole-4-carboxamide. Phosphoribosyl-AMP + H2O <=> 5-(5-Phospho-D-ribosylaminoformimino)-1-(5-phosphoribosyl)-imidazole-4-carboxamide (R04037, EC 3.5.4.19). Catalysed by phosphoribosyl-AMP cyclohydrolase / phosphoribosyl-ATP pyrophosphohydrolase: C4H11_13250.
4. 5-(5-Phospho-D-ribosylaminoformimino)-1-(5-phosphoribosyl)-imidazole-4-carboxamide <=> N-(5'-Phospho-D-1'-ribulosylformimino)-5-amino-1-(5''-phospho-D-ribosyl)-4-imidazolecarboxamide (R04640, EC 5.3.1.16). Catalysed by phosphoribosylformimino-5-aminoimidazole carboxamide ribotide isomerase: hisA (C4H11_13240).
5. N-(5'-Phospho-D-1'-ribulosylformimino)-5-amino-1-(5''-phospho-D-ribosyl)-4-imidazolecarboxamide <=> D-erythro-1-(Imidazol-4-yl)glycerol 3-phosphate. N-(5'-Phospho-D-1'-ribulosylformimino)-5-amino-1-(5''-phospho-D-ribosyl)-4-imidazolecarboxamide + L-Glutamine <=> D-erythro-1-(Imidazol-4-yl)glycerol 3-phosphate + 1-(5'-Phosphoribosyl)-5-amino-4-imidazolecarboxamide + L-Glutamate (R04558, EC 4.3.2.10). Catalysed by imidazole glycerol-phosphate synthase subunit HisF: C4H11_13245; imidazole glycerol-phosphate synthase subunit HisH: hisH (C4H11_13235).
6. D-erythro-1-(Imidazol-4-yl)glycerol 3-phosphate <=> 3-(Imidazol-4-yl)-2-oxopropyl phosphate. D-erythro-1-(Imidazol-4-yl)glycerol 3-phosphate <=> 3-(Imidazol-4-yl)-2-oxopropyl phosphate + H2O (R03457, EC 4.2.1.19). Catalysed by imidazoleglycerol-phosphate dehydratase / histidinol-phosphatase: C4H11_01535.
7. 3-(Imidazol-4-yl)-2-oxopropyl phosphate <=> L-Histidinol phosphate. L-Histidinol phosphate + 2-Oxoglutarate <=> 3-(Imidazol-4-yl)-2-oxopropyl phosphate + L-Glutamate (R03243, EC 2.6.1.9). Catalysed by histidinol-phosphate aminotransferase: hisC (C4H11_01530).
8. L-Histidinol phosphate <=> L-Histidinol. L-Histidinol phosphate + H2O <=> L-Histidinol + Orthophosphate (R03013, EC 3.1.3.15). Catalysed by imidazoleglycerol-phosphate dehydratase / histidinol-phosphatase: C4H11_01535; histidinol-phosphatase (PHP family): C4H11_03555.
9. L-Histidinol <=> L-Histidinal. L-Histidinol + NAD+ <=> L-Histidinal + NADH + H+ (R03012, EC 1.1.1.23). Catalysed by histidinol dehydrogenase: hisD (C4H11_01525).
10. L-Histidinal <=> L-Histidine. L-Histidinal + H2O + NAD+ <=> L-Histidine + NADH + H+ (R01163, EC 1.1.1.23). Catalysed by histidinol dehydrogenase: hisD.

## Glycolysis (Embden-Meyerhof pathway), glucose => pyruvate (module M00001, complete in this genome)
1. alpha-D-Glucose <=> alpha-D-Glucose 6-phosphate. ATP + alpha-D-Glucose <=> ADP + alpha-D-Glucose 6-phosphate (R01786, EC 2.7.1.2). Catalysed by glucokinase: C4H11_13865.
2. alpha-D-Glucose 6-phosphate <=> D-Fructose 6-phosphate. Reaction R13199 (C4H11_11500), as in step 9 of module M00004.
3. D-Fructose 6-phosphate <=> D-Fructose 1,6-bisphosphate. ATP + D-Fructose 6-phosphate <=> ADP + D-Fructose 1,6-bisphosphate (R00756, EC 2.7.1.11). Catalysed by 6-phosphofructokinase 1: pfkA (C4H11_05445); ATP-dependent phosphofructokinase / diphosphate-dependent phosphofructokinase: C4H11_07965.
4. D-Fructose 1,6-bisphosphate <=> Glycerone phosphate + D-Glyceraldehyde 3-phosphate (R01068, EC 4.1.2.13). Catalysed by fructose-bisphosphate aldolase, class II: fba (C4H11_04585).
5. Glycerone phosphate <=> D-Glyceraldehyde 3-phosphate. D-Glyceraldehyde 3-phosphate <=> Glycerone phosphate (R01015, EC 5.3.1.1). Catalysed by triosephosphate isomerase (TIM): C4H11_12680.
6. D-Glyceraldehyde 3-phosphate <=> 3-Phospho-D-glyceroyl phosphate. D-Glyceraldehyde 3-phosphate + Orthophosphate + NAD+ <=> 3-Phospho-D-glyceroyl phosphate + NADH + H+ (R01061, EC 1.2.1.12). Catalysed by glyceraldehyde 3-phosphate dehydrogenase (phosphorylating): gap (C4H11_05735).
7. 3-Phospho-D-glyceroyl phosphate <=> 3-Phospho-D-glycerate. ATP + 3-Phospho-D-glycerate <=> ADP + 3-Phospho-D-glyceroyl phosphate (R01512, EC 2.7.2.3). Catalysed by phosphoglycerate kinase: pgk (C4H11_00110).
8. 3-Phospho-D-glycerate <=> 2-Phospho-D-glycerate. 2-Phospho-D-glycerate <=> 3-Phospho-D-glycerate (R01518, EC 5.4.2.12). Catalysed by 2,3-bisphosphoglycerate-independent phosphoglycerate mutase: C4H11_08905; 2,3-bisphosphoglycerate-independent phosphoglycerate mutase: C4H11_07155.
9. 2-Phospho-D-glycerate <=> Phosphoenolpyruvate. 2-Phospho-D-glycerate <=> Phosphoenolpyruvate + H2O (R00658, EC 4.2.1.11). Catalysed by enolase 1/2/3: C4H11_12570.
10. Phosphoenolpyruvate <=> Pyruvate. ATP + Pyruvate <=> ADP + Phosphoenolpyruvate (R00200, EC 2.7.1.40). Catalysed by pyruvate kinase: pyk (C4H11_08190).

## Cobalamin biosynthesis, cobyrinate a,c-diamide => cobalamin (module M00122, complete in this genome)
1. Cob(II)yrinate a,c diamide <=> Adenosyl cobyrinate a,c diamide. 2 ATP + 2 Cob(II)yrinate a,c diamide + [Reduced NADPH---hemoprotein reductase] <=> 2 Triphosphate + 2 Adenosyl cobyrinate a,c diamide + [Oxidized NADPH---hemoprotein reductase] (R12184, EC 2.5.1.17). Catalysed by cob(I)alamin adenosyltransferase: C4H11_01765, C4H11_06195.
2. Adenosyl cobyrinate a,c diamide <=> Adenosyl cobyrinate hexaamide. Adenosyl cobyrinate a,c diamide + 4 L-Glutamine + 4 ATP + 4 H2O <=> Adenosyl cobyrinate hexaamide + 4 L-Glutamate + 4 Orthophosphate + 4 ADP (R05225, EC 6.3.5.10). Catalysed by adenosylcobyric acid synthase: C4H11_11255.
3. Adenosyl cobyrinate hexaamide <=> Adenosyl cobinamide. ATP + Adenosyl cobyrinate hexaamide + (R)-1-Aminopropan-2-ol <=> ADP + Orthophosphate + Adenosyl cobinamide (R07302, EC 6.3.1.10). Catalysed by adenosylcobinamide-phosphate synthase: cobD (C4H11_11245).
4. Adenosyl cobinamide <=> Adenosyl cobinamide phosphate. Adenosyl cobinamide + ATP <=> Adenosyl cobinamide phosphate + ADP (R05221, EC 2.7.1.156). Catalysed by adenosylcobinamide kinase / adenosylcobinamide-phosphate guanylyltransferase: C4H11_00815. Alternatively: Adenosyl cobinamide + GTP <=> Adenosyl cobinamide phosphate + GDP (R06558, EC 2.7.1.156). Catalysed by adenosylcobinamide kinase / adenosylcobinamide-phosphate guanylyltransferase: C4H11_00815.
  Alternative to steps 3-4: Adenosyl cobyrinate hexaamide <=> Adenosyl cobinamide phosphate. Adenosyl cobyrinate hexaamide + D-1-Aminopropan-2-ol O-phosphate + ATP <=> Adenosyl cobinamide phosphate + ADP + Orthophosphate (R06529, EC 6.3.1.10). Catalysed by adenosylcobinamide-phosphate synthase: cobD.
5. Adenosyl cobinamide phosphate <=> Adenosine-GDP-cobinamide. Adenosyl cobinamide phosphate + GTP <=> Adenosine-GDP-cobinamide + Diphosphate (R05222, EC 2.7.7.62). Catalysed by adenosylcobinamide kinase / adenosylcobinamide-phosphate guanylyltransferase: C4H11_00815.
6. New starting compound: Dimethylbenzimidazole <=> N1-(5-Phospho-alpha-D-ribosyl)-5,6-dimethylbenzimidazole. Nicotinate D-ribonucleotide + Dimethylbenzimidazole <=> Nicotinate + N1-(5-Phospho-alpha-D-ribosyl)-5,6-dimethylbenzimidazole + H+ (R04148, EC 2.4.2.21). Catalysed by nicotinate-nucleotide--dimethylbenzimidazole phosphoribosyltransferase: cobT (C4H11_00810).
7. N1-(5-Phospho-alpha-D-ribosyl)-5,6-dimethylbenzimidazole <=> alpha-Ribazole. N1-(5-Phospho-alpha-D-ribosyl)-5,6-dimethylbenzimidazole + H2O <=> alpha-Ribazole + Orthophosphate (R04594, EC 3.1.3.73). Catalysed by alpha-ribazole phosphatase: cobC (C4H11_00800).
8. Adenosine-GDP-cobinamide + alpha-Ribazole <=> Cobamide coenzyme. Cobamide coenzyme + GMP <=> Adenosine-GDP-cobinamide + alpha-Ribazole (R05223, EC 2.7.8.26). Catalysed by adenosylcobinamide-GDP ribazoletransferase: C4H11_00805.

## Lysine biosynthesis, DAP dehydrogenase pathway, aspartate => lysine (module M00526, complete in this genome)
1. L-Aspartate <=> 4-Phospho-L-aspartate. ATP + L-Aspartate <=> ADP + 4-Phospho-L-aspartate (R00480, EC 2.7.2.4). Catalysed by aspartate kinase: C4H11_13260; bifunctional aspartokinase / homoserine dehydrogenase 1: C4H11_07150.
2. 4-Phospho-L-aspartate <=> L-Aspartate 4-semialdehyde. L-Aspartate 4-semialdehyde + Orthophosphate + NADP+ <=> 4-Phospho-L-aspartate + NADPH + H+ (R02291, EC 1.2.1.11). Catalysed by aspartate-semialdehyde dehydrogenase: C4H11_07355.
3. L-Aspartate 4-semialdehyde <=> (2S,4S)-4-Hydroxy-2,3,4,5-tetrahydrodipicolinate. L-Aspartate 4-semialdehyde + Pyruvate <=> (2S,4S)-4-Hydroxy-2,3,4,5-tetrahydrodipicolinate + H2O (R10147, EC 4.3.3.7). Catalysed by 4-hydroxy-tetrahydrodipicolinate synthase: C4H11_01880.
4. (2S,4S)-4-Hydroxy-2,3,4,5-tetrahydrodipicolinate <=> 2,3,4,5-Tetrahydrodipicolinate. 2,3,4,5-Tetrahydrodipicolinate + NAD+ + H2O <=> (2S,4S)-4-Hydroxy-2,3,4,5-tetrahydrodipicolinate + NADH + H+ (R04198, EC 1.17.1.8). Catalysed by 4-hydroxy-tetrahydrodipicolinate reductase: dapB (C4H11_08960). Alternatively: 2,3,4,5-Tetrahydrodipicolinate + NADP+ + H2O <=> (2S,4S)-4-Hydroxy-2,3,4,5-tetrahydrodipicolinate + NADPH + H+ (R04199, EC 1.17.1.8). Catalysed by 4-hydroxy-tetrahydrodipicolinate reductase: dapB.
5. 2,3,4,5-Tetrahydrodipicolinate <=> L-2-Amino-6-oxoheptanedioate. L-2-Amino-6-oxoheptanedioate <=> 2,3,4,5-Tetrahydrodipicolinate + H2O (R04336). Non-enzymatic.
6. L-2-Amino-6-oxoheptanedioate <=> meso-2,6-Diaminoheptanedioate. meso-2,6-Diaminoheptanedioate + NADP+ + H2O <=> L-2-Amino-6-oxoheptanedioate + Ammonia + NADPH + H+ (R02755, EC 1.4.1.16). Catalysed by diaminopimelate dehydrogenase: C4H11_00340.
7. meso-2,6-Diaminoheptanedioate <=> L-Lysine. meso-2,6-Diaminoheptanedioate <=> L-Lysine + CO2 (R00451, EC 4.1.1.20). Catalysed by diaminopimelate decarboxylase: lysA (C4H11_13265).

## NAD biosynthesis, aspartate => quinolinate => NAD (module M00115, complete in this genome)
1. L-Aspartate <=> Iminoaspartate. L-Aspartate + Oxygen <=> Iminoaspartate + Hydrogen peroxide (R00481, EC 1.4.3.16). Catalysed by L-aspartate oxidase: C4H11_08155.
2. Iminoaspartate <=> Quinolinate. Quinolinate + 2 H2O + Orthophosphate <=> Iminoaspartate + Glycerone phosphate (R04292, EC 2.5.1.72). Catalysed by quinolinate synthase: C4H11_08285.
3. Quinolinate <=> Nicotinate D-ribonucleotide. Nicotinate D-ribonucleotide + Diphosphate + CO2 <=> Quinolinate + 5-Phospho-alpha-D-ribose 1-diphosphate (R03348, EC 2.4.2.19). Catalysed by nicotinate-nucleotide pyrophosphorylase (carboxylating): nadC (C4H11_13570).
4. Nicotinate D-ribonucleotide <=> Deamino-NAD+. ATP + Nicotinate D-ribonucleotide <=> Diphosphate + Deamino-NAD+ (R03005, EC 2.7.7.18). Catalysed by nicotinate-nucleotide adenylyltransferase: C4H11_00425.
5. Deamino-NAD+ <=> NAD+. ATP + Deamino-NAD+ + L-Glutamine + H2O <=> AMP + Diphosphate + NAD+ + L-Glutamate (R00257, EC 6.3.5.1). Catalysed by NAD+ synthase (glutamine-hydrolysing): C4H11_11135.

## Pantothenate biosynthesis, valine/L-aspartate => pantothenate (module M00119, complete in this genome)
1. L-Valine <=> 3-Methyl-2-oxobutanoic acid. Reaction R01214 (C4H11_06335), as in step 5 of module M00019.
2. 3-Methyl-2-oxobutanoic acid <=> 2-Dehydropantoate. 5,10-Methylenetetrahydrofolate + 3-Methyl-2-oxobutanoic acid + H2O <=> Tetrahydrofolate + 2-Dehydropantoate (R01226, EC 2.1.2.11). Catalysed by 3-methyl-2-oxobutanoate hydroxymethyltransferase: panB (C4H11_02050).
3. 2-Dehydropantoate <=> (R)-Pantoate. (R)-Pantoate + NADP+ <=> 2-Dehydropantoate + NADPH + H+ (R02472, EC 1.1.1.169). Catalysed by 2-dehydropantoate 2-reductase: C4H11_08355.
4. New starting compound: L-Aspartate <=> beta-Alanine. L-Aspartate <=> beta-Alanine + CO2 (R00489, EC 4.1.1.11). Catalysed by aspartate 1-decarboxylase: C4H11_05665.
5. (R)-Pantoate + beta-Alanine <=> Pantothenate. ATP + (R)-Pantoate + beta-Alanine <=> AMP + Diphosphate + Pantothenate (R02473, EC 6.3.2.1). Catalysed by pantoate--beta-alanine ligase: C4H11_05670.

## Coenzyme A biosynthesis, pantothenate => CoA (module M00120, complete in this genome)
1. Pantothenate <=> D-4'-Phosphopantothenate. ATP + Pantothenate <=> ADP + D-4'-Phosphopantothenate (R03018, EC 2.7.1.33). Catalysed by type III pantothenate kinase: C4H11_11770.
2. D-4'-Phosphopantothenate <=> (R)-4'-Phosphopantothenoyl-L-cysteine. CTP + D-4'-Phosphopantothenate + L-Cysteine <=> CMP + Diphosphate + (R)-4'-Phosphopantothenoyl-L-cysteine (R04231, EC 6.3.2.5). Catalysed by phosphopantothenoylcysteine decarboxylase / phosphopantothenate---cysteine ligase: coaBC (C4H11_13335).
3. (R)-4'-Phosphopantothenoyl-L-cysteine <=> Pantetheine 4'-phosphate. (R)-4'-Phosphopantothenoyl-L-cysteine <=> Pantetheine 4'-phosphate + CO2 (R03269, EC 4.1.1.36). Catalysed by phosphopantothenoylcysteine decarboxylase / phosphopantothenate---cysteine ligase: coaBC.
4. Pantetheine 4'-phosphate <=> Dephospho-CoA. ATP + Pantetheine 4'-phosphate <=> Diphosphate + Dephospho-CoA (R03035, EC 2.7.7.3). Catalysed by pantetheine-phosphate adenylyltransferase: C4H11_08090.
5. Dephospho-CoA <=> CoA. ATP + Dephospho-CoA <=> ADP + CoA (R00130, EC 2.7.1.24). Catalysed by dephospho-CoA kinase: C4H11_02380.

## Biotin biosynthesis, pimeloyl-ACP/CoA => biotin (module M00123, complete in this genome)
1. Pimeloyl-[acyl-carrier protein] <=> 8-Amino-7-oxononanoate. Pimeloyl-[acyl-carrier protein] + L-Alanine <=> 8-Amino-7-oxononanoate + Acyl-carrier protein + CO2 (R10124, EC 2.3.1.47). Catalysed by 8-amino-7-oxononanoate synthase: C4H11_11415.
2. New starting compound: Pimeloyl-CoA <=> 8-Amino-7-oxononanoate. Pimeloyl-CoA + L-Alanine <=> 8-Amino-7-oxononanoate + CoA + CO2 (R03210, EC 2.3.1.47). Catalysed by 8-amino-7-oxononanoate synthase: C4H11_11415.
3. 8-Amino-7-oxononanoate <=> 7,8-Diaminononanoate. S-Adenosyl-L-methionine + 8-Amino-7-oxononanoate <=> S-Adenosyl-4-methylthio-2-oxobutanoate + 7,8-Diaminononanoate (R03231, EC 2.6.1.62). Catalysed by adenosylmethionine---8-amino-7-oxononanoate aminotransferase: C4H11_11420.
4. 7,8-Diaminononanoate <=> Dethiobiotin. ATP + 7,8-Diaminononanoate + CO2 <=> ADP + Orthophosphate + Dethiobiotin (R03182, EC 6.3.3.3). Catalysed by dethiobiotin synthetase: C4H11_11400.
5. Dethiobiotin <=> Biotin. Dethiobiotin + Sulfur donor + 2 S-Adenosyl-L-methionine + 2 e- + 2 H+ <=> Biotin + 2 L-Methionine + 2 5'-Deoxyadenosine (R01078, EC 2.8.1.6). Catalysed by biotin synthase: hydE (C4H11_02310).

## Galacturonate degradation, bacteria, galacturonate => pyruvate + glyceraldehyde-3P (module M00631, complete in this genome)
1. D-Galacturonate <=> D-Tagaturonate (R01983, EC 5.3.1.12). Catalysed by glucuronate isomerase: C4H11_01415.
